Bordetella_SEED_model (cristalzucsd/Achromobacter_xylosoxidans): Alanine, aspartate and glutamate metabolism
Organism: Achromobacter
20 reactions and 38 genes.
The model file names no subsystems; reactions are grouped by the subsystem or pathway that their identifiers have in BiGG, VMH, KEGG or MetaCyc, so a group may be only a fragment of its pathway.

- H2O + N-Acetyl-L-aspartate <=> L-Aspartate + Acetate in the cytosol_0. N Acetyl L aspartate amidohydrolase (EC 3.5.1.15), encoded by fig or 222.273.peg.5956. PROTEIN_ASSOCIATION:fig|222.273.peg.5956
- H2O + L-Aspartate + O2 => Oxaloacetate + NH3 + H2O2 in the cytosol_0. L Aspartic acid oxygen oxidoreductase deaminating (EC 1.4.3.16, 1.4.3.2), encoded by fig or 222.273.peg.289 or fig or 222.273.peg.288. PROTEIN_ASSOCIATION:(fig|222.273.peg.289 or fig|222.273.peg.288)
- L-Aspartate + 2-Oxoglutarate <=> L-Glutamate + Oxaloacetate in the cytosol_0. L Aspartate 2 oxoglutarate aminotransferase (EC 2.6.1.1), encoded by fig or 222.273.peg.3394 or fig or 222.273.peg.646 or fig or 222.273.peg.2835 or fig or 222.273.peg.1143 or fig or 222.273.peg.6063 or fig or 222.273.peg.2332 or fig or 222.273.peg.3388 or fig or 222.273.peg.2836 or fig or 222.273.peg.4565 or fig or 222.273.peg.118 or fig or 222.273.peg.4120 or fig or 222.273.peg.4564 or fig or 222.273.peg.3846 or fig or 222.273.peg.2736 or fig or 222.273.peg.4244. PROTEIN_ASSOCIATION:(fig|222.273.peg.3394 or fig|222.273.peg.646 or fig|222.273.peg.2835 or fig|222.273.peg.1143 or fig|222.273.peg.6063 or fig|222.273.peg.2332 or fig|222.273.peg.3388 or fig|222.273.peg.2836 or fig|222.273.peg.4565 or fig|222.273.peg.118 or fig|222.273.peg.4120 or fig|222.273.peg.4564 or fig|222.273.peg.3846 or fig|222.273.peg.2736 or fig|222.273.peg.4244)
- 2 H2O + NAD + 1-Pyrroline-5-carboxylate <=> H+ + L-Glutamate + NADH in the cytosol_0. S 1 pyrroline 5 carboxylate NAD plus oxidoreductase (EC 1.5.1.12), encoded by fig or 222.273.peg.3967. PROTEIN_ASSOCIATION:fig|222.273.peg.3967
- H2O + L-Glutamate + NAD <=> H+ + NADH + NH3 + 2-Oxoglutarate in the cytosol_0. L glutamate NAD plus oxidoreductase deaminating (EC 1.4.1.2, 1.4.1.3, 1.4.1.4), encoded by fig or 222.273.peg.2695. PROTEIN_ASSOCIATION:fig|222.273.peg.2695
- 2-Oxoglutarate + GABA <=> L-Glutamate + 4-Oxobutanoate in the cytosol_0. 4 aminobutanoate 2 oxoglutarate aminotransferase (EC 2.6.1.19), encoded by fig or 222.273.peg.4336. PROTEIN_ASSOCIATION:fig|222.273.peg.4336
- ATP + L-Glutamate + NH3 => H+ + ADP + Phosphate + L-Glutamine in the cytosol_0. L Glutamate ammonia ligase ADP forming (EC 6.3.1.2), encoded by fig or 222.273.peg.3202. PROTEIN_ASSOCIATION:fig|222.273.peg.3202
- ATP + H2O + L-Aspartate + L-Glutamine => PPi + 2 H+ + AMP + L-Glutamate + L-Asparagine in the cytosol_0. L aspartate L glutamine amido ligase AMP forming (EC 6.3.5.4), encoded by fig or 222.273.peg.5358. PROTEIN_ASSOCIATION:fig|222.273.peg.5358
- H2O + L-Glutamate + NADP <=> H+ + NADPH + NH3 + 2-Oxoglutarate in the cytosol_0. L Glutamate NADP plus oxidoreductase deaminating (EC 1.4.1.3, 1.4.1.4), encoded by fig or 222.273.peg.2695 or fig or 222.273.peg.5782. PROTEIN_ASSOCIATION:(fig|222.273.peg.2695 or fig|222.273.peg.5782)
- 2 L-Glutamate + NADP <=> H+ + NADPH + 2-Oxoglutarate + L-Glutamine in the cytosol_0. L Glutamate NADP plus oxidoreductase transaminating (EC 1.4.1.13), encoded by (fig or 222.273.peg.5462 or fig or 222.273.peg.246) and fig or 222.273.peg.245. PROTEIN_ASSOCIATION:((fig|222.273.peg.5462 or fig|222.273.peg.246) and fig|222.273.peg.245)
- H2O + L-Glutamine => L-Glutamate + NH3 in the cytosol_0. L Glutamine amidohydrolase (EC 3.5.1.2, 3.5.1.38, 6.3.5.4), encoded by fig or 222.273.peg.2505. PROTEIN_ASSOCIATION:fig|222.273.peg.2505
- H+ + L-Glutamate => CO2 + GABA in the cytosol_0. L glutamate 1 carboxy lyase 4 aminobutanoate forming (EC 4.1.1.15), encoded by fig or 222.273.peg.5390. PROTEIN_ASSOCIATION:fig|222.273.peg.5390
- L-Glutamine + D-fructose-6-phosphate => L-Glutamate + D-Glucosamine phosphate in the cytosol_0. L glutamine D fructose 6 phosphate isomerase deaminating (EC 2.6.1.16), encoded by unknown gene. PROTEIN_ASSOCIATION:Unknown
- H2O + L-Asparagine => L-Aspartate + NH3 in the cytosol_0. L Asparagine amidohydrolase (EC 3.5.1.1, 3.5.1.38), encoded by fig or 222.273.peg.1123 or fig or 222.273.peg.6055. PROTEIN_ASSOCIATION:(fig|222.273.peg.1123 or fig|222.273.peg.6055)
- ATP + L-Aspartate + Citrulline <=> PPi + 2 H+ + AMP + L-Argininosuccinate in the cytosol_0. L Citrulline L aspartate ligase AMP forming (EC 6.3.4.5), encoded by fig or 222.273.peg.1897. PROTEIN_ASSOCIATION:fig|222.273.peg.1897
- L-Argininosuccinate <=> Fumarate + L-Arginine in the cytosol_0. 2 Nomega L argininosuccinate arginine lyase fumarate forming (EC 4.3.2.1), encoded by fig or 222.273.peg.5453 or fig or 222.273.peg.2502. PROTEIN_ASSOCIATION:(fig|222.273.peg.5453 or fig|222.273.peg.2502)
- L-Aspartate <=> Fumarate + NH3 in the cytosol_0. L Aspartate ammonia lyase (EC 3.5.1.38, 4.3.1.1), encoded by fig or 222.273.peg.3107. PROTEIN_ASSOCIATION:fig|222.273.peg.3107
- H2O + NADP + 4-Oxobutanoate => 2 H+ + NADPH + Succinate in the cytosol_0. Succinate semialdehyde NADP plus oxidoreductase (EC 1.2.1.16, 1.2.1.79), encoded by fig or 222.273.peg.1019. PROTEIN_ASSOCIATION:fig|222.273.peg.1019
- H2O + NAD + 4-Oxobutanoate => 2 H+ + NADH + Succinate in the cytosol_0. Succinate semialdehyde NAD plus oxidoreductase (EC 1.2.1.16, 1.2.1.24), encoded by fig or 222.273.peg.1019. PROTEIN_ASSOCIATION:fig|222.273.peg.1019
- 2 ATP + H2O + CO2 + NH3 <=> 3 H+ + 2 ADP + Phosphate + Carbamoylphosphate in the cytosol_0. Carbon dioxide ammonia ligase ADP forming carbamate phosphorylating (EC 6.3.4.16, 6.3.4.16-), encoded by fig or 222.273.peg.1459. PROTEIN_ASSOCIATION:fig|222.273.peg.1459